Bile acid metabolism in Bacteroides finegoldii DSM 17565
Subsystem of AGORA 1.03 Bacteroides finegoldii DSM 17565, a genome-scale metabolic model of Bacteroides finegoldii DSM 17565. It holds 7 reactions and 2 genes.

1. 7-alpha-hydroxysteroid dehydrogenase (7AHSDH)
   Cholate + NAD+ <=> 3alpha,12alpha-Dihydroxy-7-oxo-5beta-cholanate + H+ + NADH  (cytosol)
   Genes: 483215.6.peg.1391

2. Glycochenodeoxycholate hydrolysis by bile salt hydrolase (EC 3.5.1.24) (GCDCHOLBHSe)
   glycochenodeoxycholate + H2O => chenodeoxycholate + Glycine + H+  (extracellular space)
   Genes: 483215.6.peg.1968

3. 7-alpha hydroxysteroid dehydrogenase, NAD+ dependent, chenodeoxycholate specific (CDCA7aHSDHe)
   chenodeoxycholate [extracellular space] + NAD+ [cytosol] <=> 7-Dehydrochenodeoxycholate [extracellular space] + H+ [cytosol] + NADH [cytosol]
   Genes: 483215.6.peg.1391

4. Glycocholate hydrolysis by bile salt hydrolase (EC 3.5.1.24) (GCHOLBHSe)
   glycocholate + H2O => Cholate + Glycine + H+  (extracellular space)
   Genes: 483215.6.peg.1968

5. 7-alpha hydroxysteroid dehydrogenase, NAD+ dependent, cholate specific (7AHSDHe)
   Cholate [extracellular space] + NAD+ [cytosol] <=> 3alpha,12alpha-Dihydroxy-7-oxo-5beta-cholanate [extracellular space] + H+ [cytosol] + NADH [cytosol]
   Genes: 483215.6.peg.1391

6. Taurochenodeoxycholate hydrolysis by bile salt hydrolase (EC 3.5.1.24, EC 3.5.1.74) (TCDCHOLBHSe)
   H2O + taurochenodeoxycholate => chenodeoxycholate + H+ + Taurine  (extracellular space)
   Genes: 483215.6.peg.1968

7. Taurocholate hydrolysis by bile salt hydrolase (EC 3.5.1.24) (TCHOLBHSe)
   H2O + taurocholate => Cholate + H+ + Taurine  (extracellular space)
   Genes: 483215.6.peg.1968

Genes: 483215.6.peg.1391, 483215.6.peg.1968